One subsystem of AGORA2 Porphyromonadaceae nov ERR2221201, a genome-scale metabolic model of Porphyromonadaceae nov ERR2221201, version 2.01: 4 reactions and 3 genes.
Reactions are grouped by the subsystem they have in other AGORA2 strains.

1. Adenine Phosphoribosyltransferase, EC 2.4.2.7, 2.4.2.8
   Adenine + 5-Phospho-alpha-D-ribose 1-diphosphate → AMP + Diphosphate  (cytoplasm)
   Genes: ERR2221201.contigs.RAST.CDS.2902

2. Guanine Phosphoribosyltransferase, EC 2.4.2.22, 2.4.2.7, 2.4.2.8
   Guanine + 5-Phospho-alpha-D-ribose 1-diphosphate → GMP + Diphosphate  (cytoplasm)
   Genes: ERR2221201.contigs.RAST.CDS.1919

3. Hypoxanthine Phosphoribosyltransferase (Hypoxanthine), EC 2.4.2.8
   Hypoxanthine + 5-Phospho-alpha-D-ribose 1-diphosphate → IMP + Diphosphate  (cytoplasm)
   Genes: ERR2221201.contigs.RAST.CDS.1919

4. uracil phosphoribosyltransferase, EC 2.4.2.9
   5-Phospho-alpha-D-ribose 1-diphosphate + uracil → Diphosphate + UMP  (cytoplasm)
   Genes: unknown gene and ERR2221201.contigs.RAST.CDS.283

Genes: ERR2221201.contigs.RAST.CDS.2902, ERR2221201.contigs.RAST.CDS.1919, ERR2221201.contigs.RAST.CDS.283

Subsystem: Nucleotide salvage pathway